One subsystem of MegaModel for ASV00239;seqs=120783;samples=1230 from 2 members (ModelSEED/MicrobiomeNotebooks), a genome-scale metabolic model of an organism or community that the file does not name: 18 reactions and 14 genes.
The model file names no subsystems; reactions are grouped by the subsystem or pathway that their identifiers have in BiGG, VMH, KEGG or MetaCyc, so a group may be only a fragment of its pathway.

1. (R)-2,3-Dihydroxy-3-methylpentanoate:NADP+ oxidoreductase, EC 1.1.1.86
   (R)-2,3-Dihydroxy-3-methylpentanoate + NADP+ <=> (R)-3-Hydroxy-3-methyl-2-oxopentanoate + H+ + NADPH  (cytosol)
   Genes: A4V00_RS04525

2. (S)-2-Aceto-2-hydroxybutanoate isomerase, EC 1.1.1.86, 5.4.99.3
   (S)-2-Aceto-2-hydroxybutanoate <=> (R)-3-Hydroxy-3-methyl-2-oxopentanoate  (cytosol)
   Genes: A4V00_RS04525

3. acyl-CoA dehydrogenase (Isobutiryl-CoA), EC 1.3.8.1
   2 isobutyryl-CoA(4-) + O2 => 2 2-Methylprop-2-enoyl-CoA + 2 H2O  (cytosol)
   Genes: A4V00_RS07315

4. dihydroxy-acid dehydratase (2,3-dihydroxy-3-methylbutanoate), EC 4.2.1.9
   (R)-2,3-Dihydroxy-3-methylbutanoate => 3-methyl-2-oxobutanoate + H2O  (cytosol)
   Genes: A4V00_RS07040 or A4V00_RS04540

5. 3-methyl-2-oxobutanoate synthase, EC 2.3.3.13, 4.1.3.12
   3-Carboxy-3-hydroxy-4-methylpentanoate + CoA + H+ <=> 3-methyl-2-oxobutanoate + Acetyl-CoA + H2O  (cytosol)
   Genes: A4V00_RS07520

6. Valine Transaminase, EC 2.6.1.42, 2.6.1.6
   L-valine + 2-Oxoglutarate <=> 3-methyl-2-oxobutanoate + L-glutamate  (cytosol)
   Genes: A4V00_RS06545

7. Isoleucine Transaminase, EC 2.6.1.42
   L-isoleucine + 2-Oxoglutarate <=> 3-methyl-2-oxopentanoate + L-glutamate  (cytosol)
   Genes: A4V00_RS06545

8. Leucine Transaminase, EC 2.6.1.42, 2.6.1.6, 2.6.1.67
   2-Oxoglutarate + L-leucine <=> 4-methyl-2-oxopentanoate + L-glutamate  (cytosol)
   Genes: A4V00_RS06545

9. Dihydroxy-acid dehydratase (2,3-dihydroxy-3-methylpentanoate), EC 4.2.1.9
   (R)-2,3-Dihydroxy-3-methylpentanoate => 3-methyl-2-oxopentanoate + H2O  (cytosol)
   Genes: A4V00_RS04540 or A4V00_RS07040

10. 3-isopropylmalate dehydrogenase (EC 1.1.1.85)
   3-Carboxy-2-hydroxy-4-methylpentanoate + NAD+ <=> 3-Carboxy-4-methyl-2-oxopentanoate + H+ + NADH  (cytosol)
   Genes: A4V00_RS12070

11. 3-isopropylmalate dehydratase, EC 4.2.1.33
   3-Carboxy-2-hydroxy-4-methylpentanoate <=> 2-Isopropylmaleate + H2O  (cytosol)
   Genes: A4V00_RS12235 or A4V00_RS12255 or (A4V00_RS12255 and A4V00_RS12235)

12. 2-isopropylmalate hydratase, EC 4.2.1.33
   2-Isopropylmaleate + H2O <=> 3-Carboxy-3-hydroxy-4-methylpentanoate  (cytosol)
   Genes: A4V00_RS12235 or A4V00_RS12255 or (A4V00_RS12255 and A4V00_RS12235)

13. ketol-acid reductoisomerase (2,3-dihydroxy-3-methylbutanoate), EC 1.1.1.86
   (R)-2,3-Dihydroxy-3-methylbutanoate + NADP+ <=> (S)-2-Acetolactate + H+ + NADPH  (cytosol)
   Genes: A4V00_RS04525

14. (S)-2-Acetolactate isomerase, EC 5.4.99.3, 1.1.1.86
   (S)-2-Acetolactate <=> 2-Oxo-3-hydroxyisovalerate  (cytosol)
   Genes: A4V00_RS04525

15. ketol-acid reductoisomerase (2,3-dihydroxy-3-methylbutanoate), EC 1.1.1.86
   (R)-2,3-Dihydroxy-3-methylbutanoate + NADP+ <=> 2-Oxo-3-hydroxyisovalerate + H+ + NADPH  (cytosol)
   Genes: A4V00_RS04525

16. methylmalonate-semialdehyde dehydrogenase, EC 1.2.1.27
   2-methyl-3-oxopropanoate + CoA + NAD+ => Propanoyl-CoA + CO2 + NADH  (cytosol)
   Genes: A4V00_RS00995

17. L-Threonine Deaminase, EC 4.3.1.19
   L-threonine => 2-Oxobutanoate + Ammonium  (cytosol)
   Genes: A4V00_RS04495

18. (S)-2-Aceto-2-hydroxybutanoate pyruvate-lyase (carboxylating), EC 2.2.1.6
   2-Oxobutanoate + Hydroxy ethyl Thiamin diphosphate <=> Thiamine diphosphate + (S)-2-Aceto-2-hydroxybutanoate  (cytosol)
   Genes: A4V00_RS18540 and (A4V00_RS04510 or A4V00_RS18535)

Genes: A4V00_RS04525, A4V00_RS07520, A4V00_RS18540, A4V00_RS04510, A4V00_RS18535, A4V00_RS07315, A4V00_RS07040, A4V00_RS04540, A4V00_RS06545, A4V00_RS12070, A4V00_RS12235, A4V00_RS12255, A4V00_RS00995, A4V00_RS04495

Subsystem: Valine, leucine, and isoleucine metabolism